A KEGG organism pathway
Organism: Aeromonas caviae (Prokaryotes > Bacteria > other Gammaproteobacteria > Aeromonas)
Genes are placed on KEGG's reference pathway by orthology. The organism may not use every step.
Only part of this genome's gene assignments is listed here. (part 1 of 2)

Reaction sequence 1
1) Pyruvate <=> (S)-2-Acetolactate. (S)-2-Acetolactate + CO2 <=> 2 Pyruvate (R00226, EC 2.2.1.6). Catalysed by acetolactate synthase I/II/III large subunit: VI35_00590, VI35_16765; acetolactate synthase I/III small subunit: VI35_16755; acetolactate synthase II small subunit: VI35_00595.
2) (S)-2-Acetolactate <=> 3-Hydroxy-3-methyl-2-oxobutanoic acid (R05071, EC 1.1.1.86). Catalysed by ketol-acid reductoisomerase: VI35_00380.
3) 3-Hydroxy-3-methyl-2-oxobutanoic acid <=> (R)-2,3-Dihydroxy-3-methylbutanoate. (R)-2,3-Dihydroxy-3-methylbutanoate + NADP+ <=> 3-Hydroxy-3-methyl-2-oxobutanoic acid + NADPH + H+ (R04440, EC 1.1.1.86). Catalysed by ketol-acid reductoisomerase: VI35_00380.
  Alternative to steps 2-3: (S)-2-Acetolactate => (R)-2,3-Dihydroxy-3-methylbutanoate. (R)-2,3-Dihydroxy-3-methylbutanoate + NADP+ <=> (S)-2-Acetolactate + NADPH + H+ (R04439, EC 1.1.1.86). Catalysed by ketol-acid reductoisomerase: VI35_00380.
4) (R)-2,3-Dihydroxy-3-methylbutanoate <=> 3-Methyl-2-oxobutanoic acid. (R)-2,3-Dihydroxy-3-methylbutanoate <=> 3-Methyl-2-oxobutanoic acid + H2O (R04441, EC 4.2.1.9). Catalysed by dihydroxy-acid dehydratase: VI35_00605.
5) 3-Methyl-2-oxobutanoic acid <=> L-Valine. L-Valine + 2-Oxoglutarate <=> 3-Methyl-2-oxobutanoic acid + L-Glutamate (R01214, EC 2.6.1.42). Catalysed by branched-chain amino acid aminotransferase: VI35_00600.
6) New starting compound: 2-Oxobutanoate <=> (S)-2-Aceto-2-hydroxybutanoate. Pyruvate + 2-Oxobutanoate <=> (S)-2-Aceto-2-hydroxybutanoate + CO2 (R08648, EC 2.2.1.6). Catalysed by acetolactate synthase I/II/III large subunit: VI35_00590, VI35_16765; acetolactate synthase I/III small subunit: VI35_16755; acetolactate synthase II small subunit: VI35_00595.
7) (S)-2-Aceto-2-hydroxybutanoate <=> (R)-3-Hydroxy-3-methyl-2-oxopentanoate (R05069, EC 1.1.1.86). Catalysed by ketol-acid reductoisomerase: VI35_00380.
8) (R)-3-Hydroxy-3-methyl-2-oxopentanoate <=> (R)-2,3-Dihydroxy-3-methylpentanoate. (R)-2,3-Dihydroxy-3-methylpentanoate + NADP+ <=> (R)-3-Hydroxy-3-methyl-2-oxopentanoate + NADPH + H+ (R05068, EC 1.1.1.86). Catalysed by ketol-acid reductoisomerase: VI35_00380.
9) (R)-2,3-Dihydroxy-3-methylpentanoate <=> (S)-3-Methyl-2-oxopentanoic acid. (R)-2,3-Dihydroxy-3-methylpentanoate <=> (S)-3-Methyl-2-oxopentanoic acid + H2O (R05070, EC 4.2.1.9). Catalysed by dihydroxy-acid dehydratase: VI35_00605.
10) (S)-3-Methyl-2-oxopentanoic acid <=> L-Isoleucine. L-Isoleucine + 2-Oxoglutarate <=> (S)-3-Methyl-2-oxopentanoic acid + L-Glutamate (R02199, EC 2.6.1.42). Catalysed by branched-chain amino acid aminotransferase: VI35_00600.

Reaction sequence 2
1) L-Glutamate <=> L-Glutamyl-tRNA(Glu). tRNA(Glu) + L-Glutamate + ATP <=> L-Glutamyl-tRNA(Glu) + Diphosphate + AMP (R05578, EC 6.1.1.17). Catalysed by glutamyl-tRNA synthetase: VI35_04295.
2) L-Glutamyl-tRNA(Glu) <=> (S)-4-Amino-5-oxopentanoate. L-Glutamyl-tRNA(Glu) + NADPH + H+ <=> (S)-4-Amino-5-oxopentanoate + tRNA(Glu) + NADP+ (R04109, EC 1.2.1.70). Catalysed by glutamyl-tRNA reductase: VI35_05575.
3) (S)-4-Amino-5-oxopentanoate <=> 5-Aminolevulinate. 5-Aminolevulinate <=> (S)-4-Amino-5-oxopentanoate (R02272, EC 5.4.3.8). Catalysed by glutamate-1-semialdehyde 2,1-aminomutase: hemL (VI35_03725).
4) 5-Aminolevulinate <=> Porphobilinogen. 2 5-Aminolevulinate <=> Porphobilinogen + 2 H2O (R00036, EC 4.2.1.24). Catalysed by porphobilinogen synthase: VI35_20965.
5) Porphobilinogen <=> Hydroxymethylbilane. 4 Porphobilinogen + H2O <=> Hydroxymethylbilane + 4 Ammonia (R00084, EC 2.5.1.61). Catalysed by hydroxymethylbilane synthase: VI35_19105.
6) Hydroxymethylbilane <=> Uroporphyrinogen III. Hydroxymethylbilane <=> Uroporphyrinogen III + H2O (R03165, EC 4.2.1.75). Catalysed by uroporphyrinogen-III synthase: VI35_19110.
7) Uroporphyrinogen III <=> Coproporphyrinogen III. Uroporphyrinogen III <=> Coproporphyrinogen III + 4 CO2 (R03197, EC 4.1.1.37). Catalysed by uroporphyrinogen decarboxylase: VI35_03185.
8) Coproporphyrinogen III <=> Protoporphyrinogen IX. Coproporphyrinogen III + 2 S-Adenosyl-L-methionine <=> Protoporphyrinogen IX + 2 CO2 + 2 L-Methionine + 2 5'-Deoxyadenosine (R06895, EC 1.3.98.3). Catalysed by oxygen-independent coproporphyrinogen III oxidase: hemN (VI35_20080).
9) Protoporphyrinogen IX <=> Protoporphyrin. Protoporphyrinogen IX + 3 Quinone <=> Protoporphyrin + 3 Hydroquinone (R09489, EC 1.3.5.3). Catalysed by menaquinone-dependent protoporphyrinogen oxidase: VI35_20655.
10) Protoporphyrin <=> Heme. Protoporphyrin + Fe2+ <=> Heme + 2 H+ (R00310, EC 4.98.1.1). Catalysed by protoporphyrin/coproporphyrin ferrochelatase: VI35_08625.

Reaction sequence 3
1) L-Glutamyl-tRNA(Glu) <=> (S)-4-Amino-5-oxopentanoate. Reaction R04109 (VI35_05575), as in step 2 of reaction sequence 2.
2) (S)-4-Amino-5-oxopentanoate <=> 5-Aminolevulinate. Reaction R02272 (hemL), as in step 3 of reaction sequence 2.
3) 5-Aminolevulinate <=> Porphobilinogen. Reaction R00036 (VI35_20965), as in step 4 of reaction sequence 2.
4) Porphobilinogen <=> Hydroxymethylbilane. Reaction R00084 (VI35_19105), as in step 5 of reaction sequence 2.
5) Hydroxymethylbilane <=> Uroporphyrinogen III. Reaction R03165 (VI35_19110), as in step 6 of reaction sequence 2.
6) Uroporphyrinogen III <=> Precorrin 2. 2 S-Adenosyl-L-methionine + Uroporphyrinogen III <=> 2 S-Adenosyl-L-homocysteine + Precorrin 2 (R03194, EC 2.1.1.107). Catalysed by uroporphyrin-III C-methyltransferase / precorrin-2 dehydrogenase / sirohydrochlorin ferrochelatase: cobA (VI35_00845), cobA (VI35_03515); uroporphyrin-III C-methyltransferase: cobA (VI35_04470); uroporphyrin-III C-methyltransferase: VI35_19115.
7) Precorrin 2 <=> Sirohydrochlorin. Precorrin 2 + NAD+ <=> Sirohydrochlorin + NADH + H+ (R03947, EC 1.3.1.76). Catalysed by uroporphyrin-III C-methyltransferase / precorrin-2 dehydrogenase / sirohydrochlorin ferrochelatase: cobA.
8) Sirohydrochlorin <=> Siroheme. Siroheme + 2 H+ <=> Fe2+ + Sirohydrochlorin (R02864, EC 4.99.1.4). Catalysed by uroporphyrin-III C-methyltransferase / precorrin-2 dehydrogenase / sirohydrochlorin ferrochelatase: cobA.

Reaction sequence 4
1) Phosphoenolpyruvate + D-Erythrose 4-phosphate <=> 2-Dehydro-3-deoxy-D-arabino-heptonate 7-phosphate. Phosphoenolpyruvate + D-Erythrose 4-phosphate + H2O <=> 2-Dehydro-3-deoxy-D-arabino-heptonate 7-phosphate + Orthophosphate (R01826, EC 2.5.1.54). Catalysed by 3-deoxy-7-phosphoheptulonate synthase: VI35_07150, VI35_13150.
2) 2-Dehydro-3-deoxy-D-arabino-heptonate 7-phosphate <=> 3-Dehydroquinate. 2-Dehydro-3-deoxy-D-arabino-heptonate 7-phosphate <=> 3-Dehydroquinate + Orthophosphate (R03083, EC 4.2.3.4). Catalysed by 3-dehydroquinate synthase: VI35_05390.
3) 3-Dehydroquinate <=> 3-Dehydroshikimate. 3-Dehydroquinate <=> 3-Dehydroshikimate + H2O (R03084, EC 4.2.1.10). Catalysed by 3-dehydroquinate dehydratase II: aroQ (VI35_04700).
4) 3-Dehydroshikimate <=> Shikimate. Shikimate + NADP+ <=> 3-Dehydroshikimate + NADPH + H+ (R02413, EC 1.1.1.25). Catalysed by shikimate dehydrogenase: VI35_20105.
5) Shikimate <=> Shikimate 3-phosphate. ATP + Shikimate <=> ADP + Shikimate 3-phosphate (R02412, EC 2.7.1.71). Catalysed by shikimate kinase: VI35_05385.
6) Shikimate 3-phosphate <=> 5-O-(1-Carboxyvinyl)-3-phosphoshikimate. Phosphoenolpyruvate + Shikimate 3-phosphate <=> Orthophosphate + 5-O-(1-Carboxyvinyl)-3-phosphoshikimate (R03460, EC 2.5.1.19). Catalysed by 3-phosphoshikimate 1-carboxyvinyltransferase: aroA (VI35_08780).
7) 5-O-(1-Carboxyvinyl)-3-phosphoshikimate <=> Chorismate. 5-O-(1-Carboxyvinyl)-3-phosphoshikimate <=> Chorismate + Orthophosphate (R01714, EC 4.2.3.5). Catalysed by chorismate synthase: VI35_11230.

Reaction sequence 5
1) Chorismate <=> Anthranilate. Chorismate + Ammonia <=> Anthranilate + Pyruvate + H2O (R00985, EC 4.1.3.27). Catalysed by anthranilate synthase component I: VI35_14025; anthranilate synthase component II: VI35_14030. Alternatively: Chorismate + L-Glutamine <=> Anthranilate + Pyruvate + L-Glutamate (R00986, EC 4.1.3.27). Catalysed by anthranilate synthase component I: VI35_14025; anthranilate synthase component II: VI35_14030.
2) Anthranilate <=> N-(5-Phospho-D-ribosyl)anthranilate. N-(5-Phospho-D-ribosyl)anthranilate + Diphosphate <=> Anthranilate + 5-Phospho-alpha-D-ribose 1-diphosphate (R01073, EC 2.4.2.18). Catalysed by anthranilate phosphoribosyltransferase: trpD (VI35_14035).
3) N-(5-Phospho-D-ribosyl)anthranilate <=> 1-(2-Carboxyphenylamino)-1-deoxy-D-ribulose 5-phosphate (R03509, EC 5.3.1.24). Catalysed by indole-3-glycerol phosphate synthase / phosphoribosylanthranilate isomerase: VI35_14040.
4) 1-(2-Carboxyphenylamino)-1-deoxy-D-ribulose 5-phosphate <=> Indoleglycerol phosphate. 1-(2-Carboxyphenylamino)-1-deoxy-D-ribulose 5-phosphate <=> Indoleglycerol phosphate + CO2 + H2O (R03508, EC 4.1.1.48). Catalysed by indole-3-glycerol phosphate synthase / phosphoribosylanthranilate isomerase: VI35_14040.
5) Indoleglycerol phosphate <=> L-Tryptophan. L-Serine + Indoleglycerol phosphate <=> L-Tryptophan + D-Glyceraldehyde 3-phosphate + H2O (R02722, EC 4.2.1.20). Catalysed by tryptophan synthase alpha chain: VI35_14050; tryptophan synthase beta chain: trpB (VI35_14045).

Reaction sequence 6
1) L-Aspartate <=> 4-Phospho-L-aspartate. ATP + L-Aspartate <=> ADP + 4-Phospho-L-aspartate (R00480, EC 2.7.2.4). Catalysed by bifunctional aspartokinase / homoserine dehydrogenase 1: VI35_14605; bifunctional aspartokinase / homoserine dehydrogenase 2: VI35_02950.
2) 4-Phospho-L-aspartate <=> L-Aspartate 4-semialdehyde. L-Aspartate 4-semialdehyde + Orthophosphate + NADP+ <=> 4-Phospho-L-aspartate + NADPH + H+ (R02291, EC 1.2.1.11). Catalysed by aspartate-semialdehyde dehydrogenase: asd (VI35_09565), VI35_12800.
3) L-Aspartate 4-semialdehyde <=> L-Homoserine. L-Homoserine + NAD+ <=> L-Aspartate 4-semialdehyde + NADH + H+ (R01773, EC 1.1.1.3). Catalysed by bifunctional aspartokinase / homoserine dehydrogenase 1: VI35_14605; bifunctional aspartokinase / homoserine dehydrogenase 2: VI35_02950. Alternatively: L-Homoserine + NADP+ <=> L-Aspartate 4-semialdehyde + NADPH + H+ (R01775, EC 1.1.1.3). Catalysed by bifunctional aspartokinase / homoserine dehydrogenase 1: VI35_14605; bifunctional aspartokinase / homoserine dehydrogenase 2: VI35_02950.
4) L-Homoserine <=> O-Phospho-L-homoserine. ATP + L-Homoserine <=> ADP + O-Phospho-L-homoserine (R01771, EC 2.7.1.39). Catalysed by homoserine kinase: VI35_14600.
5) O-Phospho-L-homoserine <=> L-Threonine. O-Phospho-L-homoserine + H2O <=> L-Threonine + Orthophosphate (R01466, EC 4.2.3.1). Catalysed by threonine synthase: VI35_03130, VI35_14595.

Reaction sequence 7
1) D-Glucose 1-phosphate <=> dTDP-glucose. dTTP + D-Glucose 1-phosphate <=> Diphosphate + dTDP-glucose (R02328, EC 2.7.7.24). Catalysed by glucose-1-phosphate thymidylyltransferase: rfbA (VI35_13805).
2) dTDP-glucose <=> dTDP-4-oxo-6-deoxy-D-glucose. dTDP-glucose <=> dTDP-4-oxo-6-deoxy-D-glucose + H2O (R06513, EC 4.2.1.46). Catalysed by dTDP-glucose 4,6-dehydratase: rfbB (VI35_13895).
3) dTDP-4-oxo-6-deoxy-D-glucose <=> dTDP-4-dehydro-beta-L-rhamnose (R06514, EC 5.1.3.13). Catalysed by dTDP-4-dehydrorhamnose 3,5-epimerase: rfbC (VI35_13800).
4) dTDP-4-dehydro-beta-L-rhamnose <=> dTDP-L-rhamnose. dTDP-L-rhamnose + NADP+ <=> dTDP-4-dehydro-beta-L-rhamnose + NADPH + H+ (R02777, EC 1.1.1.133). Catalysed by dTDP-4-dehydrorhamnose reductase: rfbD (VI35_13810).

Reaction sequence 8 (genes listed for only part of it)
1) 5-Phospho-alpha-D-ribose 1-diphosphate <=> 1-(5-Phospho-D-ribosyl)-ATP. Reaction R01071.
2) 1-(5-Phospho-D-ribosyl)-ATP <=> Phosphoribosyl-AMP. 1-(5-Phospho-D-ribosyl)-ATP + H2O <=> Phosphoribosyl-AMP + Diphosphate (R04035, EC 3.6.1.31). Catalysed by phosphoribosyl-AMP cyclohydrolase / phosphoribosyl-ATP pyrophosphohydrolase: VI35_10510.
3) Phosphoribosyl-AMP <=> 5-(5-Phospho-D-ribosylaminoformimino)-1-(5-phosphoribosyl)-imidazole-4-carboxamide. Phosphoribosyl-AMP + H2O <=> 5-(5-Phospho-D-ribosylaminoformimino)-1-(5-phosphoribosyl)-imidazole-4-carboxamide (R04037, EC 3.5.4.19). Catalysed by phosphoribosyl-AMP cyclohydrolase / phosphoribosyl-ATP pyrophosphohydrolase: VI35_10510.
4) 5-(5-Phospho-D-ribosylaminoformimino)-1-(5-phosphoribosyl)-imidazole-4-carboxamide <=> N-(5'-Phospho-D-1'-ribulosylformimino)-5-amino-1-(5''-phospho-D-ribosyl)-4-imidazolecarboxamide (R04640, EC 5.3.1.16). Catalysed by phosphoribosylformimino-5-aminoimidazole carboxamide ribotide isomerase: hisA (VI35_10535).
5) N-(5'-Phospho-D-1'-ribulosylformimino)-5-amino-1-(5''-phospho-D-ribosyl)-4-imidazolecarboxamide <=> D-erythro-1-(Imidazol-4-yl)glycerol 3-phosphate. N-(5'-Phospho-D-1'-ribulosylformimino)-5-amino-1-(5''-phospho-D-ribosyl)-4-imidazolecarboxamide + L-Glutamine <=> D-erythro-1-(Imidazol-4-yl)glycerol 3-phosphate + 1-(5'-Phosphoribosyl)-5-amino-4-imidazolecarboxamide + L-Glutamate (R04558, EC 4.3.2.10). Catalysed by imidazole glycerol-phosphate synthase subunit HisH: hisH (VI35_10540).
6) D-erythro-1-(Imidazol-4-yl)glycerol 3-phosphate <=> 3-(Imidazol-4-yl)-2-oxopropyl phosphate. D-erythro-1-(Imidazol-4-yl)glycerol 3-phosphate <=> 3-(Imidazol-4-yl)-2-oxopropyl phosphate + H2O (R03457, EC 4.2.1.19). Catalysed by imidazoleglycerol-phosphate dehydratase / histidinol-phosphatase: VI35_10545.
7) 3-(Imidazol-4-yl)-2-oxopropyl phosphate <=> L-Histidinol phosphate. L-Histidinol phosphate + 2-Oxoglutarate <=> 3-(Imidazol-4-yl)-2-oxopropyl phosphate + L-Glutamate (R03243, EC 2.6.1.9). Catalysed by histidinol-phosphate aminotransferase: VI35_10550.
8) L-Histidinol phosphate <=> L-Histidinol. L-Histidinol phosphate + H2O <=> L-Histidinol + Orthophosphate (R03013, EC 3.1.3.15). Catalysed by imidazoleglycerol-phosphate dehydratase / histidinol-phosphatase: VI35_10545.
9) L-Histidinol <=> L-Histidinal. L-Histidinol + NAD+ <=> L-Histidinal + NADH + H+ (R03012, EC 1.1.1.23). Catalysed by histidinol dehydrogenase: hisD (VI35_10555).
10) L-Histidinal <=> L-Histidine. L-Histidinal + H2O + NAD+ <=> L-Histidine + NADH + H+ (R01163, EC 1.1.1.23). Catalysed by histidinol dehydrogenase: hisD.

Reaction sequence 9 (genes listed for only part of it)
1) L-Aspartate <=> 4-Phospho-L-aspartate. Reaction R00480 (VI35_14605, VI35_02950), as in step 1 of reaction sequence 6.
2) 4-Phospho-L-aspartate <=> L-Aspartate 4-semialdehyde. Reaction R02291 (asd, VI35_12800), as in step 2 of reaction sequence 6.
3) L-Aspartate 4-semialdehyde <=> (2S,4S)-4-Hydroxy-2,3,4,5-tetrahydrodipicolinate. L-Aspartate 4-semialdehyde + Pyruvate <=> (2S,4S)-4-Hydroxy-2,3,4,5-tetrahydrodipicolinate + H2O (R10147, EC 4.3.3.7). Catalysed by 4-hydroxy-tetrahydrodipicolinate synthase: VI35_02700.
4) (2S,4S)-4-Hydroxy-2,3,4,5-tetrahydrodipicolinate <=> 2,3,4,5-Tetrahydrodipicolinate. 2,3,4,5-Tetrahydrodipicolinate + NAD+ + H2O <=> (2S,4S)-4-Hydroxy-2,3,4,5-tetrahydrodipicolinate + NADH + H+ (R04198, EC 1.17.1.8). Catalysed by 4-hydroxy-tetrahydrodipicolinate reductase: VI35_13120. Alternatively: 2,3,4,5-Tetrahydrodipicolinate + NADP+ + H2O <=> (2S,4S)-4-Hydroxy-2,3,4,5-tetrahydrodipicolinate + NADPH + H+ (R04199, EC 1.17.1.8). Catalysed by 4-hydroxy-tetrahydrodipicolinate reductase: VI35_13120.
5) 2,3,4,5-Tetrahydrodipicolinate <=> LL-2,6-Diaminoheptanedioate. Reaction R07613.
6) LL-2,6-Diaminoheptanedioate <=> meso-2,6-Diaminoheptanedioate (R02735, EC 5.1.1.7). Catalysed by diaminopimelate epimerase: VI35_19075.
7) meso-2,6-Diaminoheptanedioate <=> L-Lysine. meso-2,6-Diaminoheptanedioate <=> L-Lysine + CO2 (R00451, EC 4.1.1.20). Catalysed by diaminopimelate decarboxylase: lysA (VI35_19080).

Reaction sequence 10 (genes listed for only part of it)
1) Chorismate <=> 4-Hydroxybenzoate. 4-Hydroxybenzoate + Pyruvate <=> Chorismate (R01302, EC 4.1.3.40). Catalysed by chorismate lyase: VI35_20505.
2) 4-Hydroxybenzoate + all-trans-Polyprenyl diphosphate <=> 4-Hydroxy-3-polyprenylbenzoate. all-trans-Polyprenyl diphosphate + 4-Hydroxybenzoate <=> 4-Hydroxy-3-polyprenylbenzoate + Diphosphate (R05000, EC 2.5.1.39). Catalysed by 4-hydroxybenzoate polyprenyltransferase: ubiA (VI35_20500).
3) 4-Hydroxy-3-polyprenylbenzoate <=> 2-Polyprenylphenol. 2-Polyprenylphenol + CO2 <=> 4-Hydroxy-3-polyprenylbenzoate (R04985, EC 4.1.1.98). Catalysed by 4-hydroxy-3-polyprenylbenzoate decarboxylase: VI35_20915; flavin prenyltransferase: VI35_03605.
4) 2-Polyprenylphenol <=> 2-Polyprenyl-6-hydroxyphenol. 2-Polyprenylphenol + NADPH + H+ + Oxygen <=> 2-Polyprenyl-6-hydroxyphenol + NADP+ + H2O (R08768, EC 1.14.13.240). Catalysed by 2-polyprenylphenol 6-hydroxylase: VI35_12470.
5) 2-Polyprenyl-6-hydroxyphenol <=> 2-Polyprenyl-6-methoxyphenol. Reaction R08769.
6) 2-Polyprenyl-6-methoxyphenol <=> 2-Methoxy-6-all-trans-polyprenyl-1,4-benzoquinol. 2-Polyprenyl-6-methoxyphenol + Oxygen <=> 2-Methoxy-6-all-trans-polyprenyl-1,4-benzoquinol + H2O (R12658, EC 1.14.13.-). Catalysed by 2-octaprenyl-6-methoxyphenol hydroxylase: VI35_12475.
7) 2-Methoxy-6-all-trans-polyprenyl-1,4-benzoquinol <=> 5-Methoxy-2-methyl-3-(all-trans-polyprenyl)benzene-1,4-diol. S-Adenosyl-L-methionine + 2-Methoxy-6-all-trans-polyprenyl-1,4-benzoquinol <=> S-Adenosyl-L-homocysteine + 5-Methoxy-2-methyl-3-(all-trans-polyprenyl)benzene-1,4-diol (R09737, EC 2.1.1.201). Catalysed by demethylmenaquinone methyltransferase / 2-methoxy-6-polyprenyl-1,4-benzoquinol methylase: VI35_21000.
8) 5-Methoxy-2-methyl-3-(all-trans-polyprenyl)benzene-1,4-diol <=> 3-Demethylubiquinol. 5-Methoxy-2-methyl-3-(all-trans-polyprenyl)benzene-1,4-diol + Reduced acceptor + Oxygen <=> 3-Demethylubiquinol + Acceptor + H2O (R12067, EC 1.14.99.60). Catalysed by 3-demethoxyubiquinol 3-hydroxylase: ubiF (VI35_05130).
9) 3-Demethylubiquinol <=> Ubiquinol. Reaction R12657.

Reaction sequence 11 (genes listed for only part of it)
1) D-Glyceraldehyde 3-phosphate + Pyruvate <=> 1-Deoxy-D-xylulose 5-phosphate. Pyruvate + D-Glyceraldehyde 3-phosphate <=> 1-Deoxy-D-xylulose 5-phosphate + CO2 (R05636, EC 2.2.1.7). Catalysed by 1-deoxy-D-xylulose-5-phosphate synthase: VI35_04800.
2) 1-Deoxy-D-xylulose 5-phosphate <=> 2-C-Methyl-D-erythritol 4-phosphate. Reaction R05688.
3) 2-C-Methyl-D-erythritol 4-phosphate <=> 4-(Cytidine 5'-diphospho)-2-C-methyl-D-erythritol. 2-C-Methyl-D-erythritol 4-phosphate + CTP <=> 4-(Cytidine 5'-diphospho)-2-C-methyl-D-erythritol + Diphosphate (R05633, EC 2.7.7.60). Catalysed by 2-C-methyl-D-erythritol 4-phosphate cytidylyltransferase: VI35_03360.
4) 4-(Cytidine 5'-diphospho)-2-C-methyl-D-erythritol <=> 2-Phospho-4-(cytidine 5'-diphospho)-2-C-methyl-D-erythritol. 4-(Cytidine 5'-diphospho)-2-C-methyl-D-erythritol + ATP <=> 2-Phospho-4-(cytidine 5'-diphospho)-2-C-methyl-D-erythritol + ADP (R05634, EC 2.7.1.148). Catalysed by 4-diphosphocytidyl-2-C-methyl-D-erythritol kinase: VI35_05565.
5) 2-Phospho-4-(cytidine 5'-diphospho)-2-C-methyl-D-erythritol <=> 2-C-Methyl-D-erythritol 2,4-cyclodiphosphate. 2-Phospho-4-(cytidine 5'-diphospho)-2-C-methyl-D-erythritol <=> 2-C-Methyl-D-erythritol 2,4-cyclodiphosphate + CMP (R05637, EC 4.6.1.12). Catalysed by 2-C-methyl-D-erythritol 2,4-cyclodiphosphate synthase: VI35_03365.
6) 2-C-Methyl-D-erythritol 2,4-cyclodiphosphate <=> 1-Hydroxy-2-methyl-2-butenyl 4-diphosphate. 2-C-Methyl-D-erythritol 2,4-cyclodiphosphate + 2 Reduced ferredoxin <=> 1-Hydroxy-2-methyl-2-butenyl 4-diphosphate + H2O + 2 Oxidized ferredoxin (R08689, EC 1.17.7.1). Catalysed by (E)-4-hydroxy-3-methylbut-2-enyl-diphosphate synthase: VI35_12290. Alternatively: 1-Hydroxy-2-methyl-2-butenyl 4-diphosphate + H2O + Oxidized flavodoxin <=> 2-C-Methyl-D-erythritol 2,4-cyclodiphosphate + Reduced flavodoxin (R10859, EC 1.17.7.3). Catalysed by (E)-4-hydroxy-3-methylbut-2-enyl-diphosphate synthase: VI35_12290.
7) 1-Hydroxy-2-methyl-2-butenyl 4-diphosphate <=> Isopentenyl diphosphate. 1-Hydroxy-2-methyl-2-butenyl 4-diphosphate + 2 Reduced ferredoxin + 2 H+ <=> Isopentenyl diphosphate + 2 Oxidized ferredoxin + H2O (R05884, EC 1.17.7.4). Catalysed by 4-hydroxy-3-methylbut-2-en-1-yl diphosphate reductase: VI35_17850.
8) Isopentenyl diphosphate <=> Dimethylallyl diphosphate. Reaction R01123.

Reaction sequence 12 (genes listed for only part of it)
1) Chorismate <=> Isochorismate (R01717, EC 5.4.4.2). Catalysed by isochorismate synthase: VI35_08675.
2) Isochorismate <=> 2-Succinyl-5-enolpyruvyl-6-hydroxy-3-cyclohexene-1-carboxylate. Reaction R08165.
3) 2-Succinyl-5-enolpyruvyl-6-hydroxy-3-cyclohexene-1-carboxylate <=> (1R,6R)-6-Hydroxy-2-succinylcyclohexa-2,4-diene-1-carboxylate. 2-Succinyl-5-enolpyruvyl-6-hydroxy-3-cyclohexene-1-carboxylate <=> (1R,6R)-6-Hydroxy-2-succinylcyclohexa-2,4-diene-1-carboxylate + Pyruvate (R08166, EC 4.2.99.20). Catalysed by 2-succinyl-6-hydroxy-2,4-cyclohexadiene-1-carboxylate synthase: menH (VI35_18870).
4) (1R,6R)-6-Hydroxy-2-succinylcyclohexa-2,4-diene-1-carboxylate <=> 2-Succinylbenzoate. Reaction R04031.
5) 2-Succinylbenzoate <=> 2-Succinylbenzoyl-CoA. Reaction R04030.
6) 2-Succinylbenzoyl-CoA <=> 1,4-Dihydroxy-2-naphthoyl-CoA. 2-Succinylbenzoyl-CoA <=> 1,4-Dihydroxy-2-naphthoyl-CoA + H2O (R07263, EC 4.1.3.36). Catalysed by naphthoate synthase: VI35_18875.
7) 1,4-Dihydroxy-2-naphthoyl-CoA <=> 1,4-Dihydroxy-2-naphthoate. 1,4-Dihydroxy-2-naphthoyl-CoA + H2O <=> 1,4-Dihydroxy-2-naphthoate + CoA (R07262, EC 3.1.2.28). Catalysed by 1,4-dihydroxy-2-naphthoyl-CoA hydrolase: VI35_12620.
8) 1,4-Dihydroxy-2-naphthoate + all-trans-Polyprenyl diphosphate <=> Demethylmenaquinol. all-trans-Polyprenyl diphosphate + 1,4-Dihydroxy-2-naphthoate <=> Demethylmenaquinol + Diphosphate + CO2 (R10757, EC 2.5.1.74). Catalysed by 1,4-dihydroxy-2-naphthoate polyprenyltransferase: VI35_18855.
9) Demethylmenaquinol <=> Menaquinol. Demethylmenaquinol + S-Adenosyl-L-methionine <=> Menaquinol + S-Adenosyl-L-homocysteine (R09736, EC 2.1.1.163). Catalysed by demethylmenaquinone methyltransferase / 2-methoxy-6-polyprenyl-1,4-benzoquinol methylase: VI35_21000.

Reaction sequence 13 (genes listed for only part of it)
1) Chorismate <=> 4-Hydroxybenzoate. Reaction R01302 (VI35_20505), as in step 1 of reaction sequence 10.
2) 4-Hydroxybenzoate + all-trans-Polyprenyl diphosphate <=> 4-Hydroxy-3-polyprenylbenzoate. Reaction R05000 (ubiA), as in step 2 of reaction sequence 10.
3) 4-Hydroxy-3-polyprenylbenzoate <=> 2-Polyprenylphenol. Reaction R04985 (VI35_20915, VI35_03605), as in step 3 of reaction sequence 10.
4) 2-Polyprenylphenol <=> 2-Polyprenyl-6-hydroxyphenol. 2-Polyprenylphenol + Prephenate + Acceptor <=> 2-Polyprenyl-6-hydroxyphenol + Phenylpyruvate + CO2 + Reduced acceptor (R13439, EC 1.97.1.15). Catalysed by 2-(all-trans-polyprenyl)phenol 6-hydroxylase (prephenate) UbiU: VI35_12370; 2-(all-trans-polyprenyl)phenol 6-hydroxylase (prephenate) UbiV: VI35_12375.
5) 2-Polyprenyl-6-hydroxyphenol <=> 2-Polyprenyl-6-methoxyphenol. Reaction R08769.
6) 2-Polyprenyl-6-methoxyphenol <=> 2-Methoxy-6-all-trans-polyprenyl-1,4-benzoquinol. 2-Polyprenyl-6-methoxyphenol + Prephenate + Acceptor <=> 2-Methoxy-6-all-trans-polyprenyl-1,4-benzoquinol + Phenylpyruvate + CO2 + Reduced acceptor (R13440, EC 1.97.1.15). Catalysed by 2-(all-trans-polyprenyl)phenol 6-hydroxylase (prephenate) UbiU: VI35_12370; 2-(all-trans-polyprenyl)phenol 6-hydroxylase (prephenate) UbiV: VI35_12375.
7) 2-Methoxy-6-all-trans-polyprenyl-1,4-benzoquinol <=> 5-Methoxy-2-methyl-3-(all-trans-polyprenyl)benzene-1,4-diol. Reaction R09737 (VI35_21000), as in step 7 of reaction sequence 10.
8) 5-Methoxy-2-methyl-3-(all-trans-polyprenyl)benzene-1,4-diol <=> 3-Demethylubiquinol. 5-Methoxy-2-methyl-3-(all-trans-polyprenyl)benzene-1,4-diol + Prephenate + Acceptor <=> 3-Demethylubiquinol + Phenylpyruvate + CO2 + Reduced acceptor (R13441, EC 1.97.1.15). Catalysed by 2-(all-trans-polyprenyl)phenol 6-hydroxylase (prephenate) UbiU: VI35_12370; 2-(all-trans-polyprenyl)phenol 6-hydroxylase (prephenate) UbiV: VI35_12375.
9) 3-Demethylubiquinol <=> Ubiquinol. Reaction R12657.

Reaction sequence 14 (genes listed for only part of it)
1) Acetyl-CoA + Oxaloacetate <=> Citrate. Citrate + CoA <=> Acetyl-CoA + H2O + Oxaloacetate (R00351, EC 2.3.3.1, 2.3.3.5). Catalysed by citrate synthase: gltA (VI35_09435); 2-methylcitrate synthase: VI35_12730.
2) Citrate <=> cis-Aconitate. Citrate <=> cis-Aconitate + H2O (R01325, EC 4.2.1.3). Catalysed by aconitate hydratase 2 / 2-methylisocitrate dehydratase: acnB (VI35_02395).
3) cis-Aconitate <=> Isocitrate. Isocitrate <=> cis-Aconitate + H2O (R01900, EC 4.2.1.3). Catalysed by aconitate hydratase 2 / 2-methylisocitrate dehydratase: acnB.
4) Isocitrate <=> Glyoxylate. Isocitrate <=> Succinate + Glyoxylate (R00479, EC 4.1.3.1). Catalysed by isocitrate/methylisocitrate lyase: VI35_13525.
5) Acetyl-CoA + Glyoxylate => (S)-Malate. Reaction R00472 or R00473 then R10612.
6) (S)-Malate <=> Oxaloacetate. (S)-Malate + NAD+ <=> Oxaloacetate + NADH + H+ (R00342, EC 1.1.1.37). Catalysed by malate dehydrogenase: VI35_17990.

Reaction sequence 15 (genes listed for only part of it)
1) Ammonia <=> L-Glutamine. ATP + L-Glutamate + Ammonia <=> ADP + Orthophosphate + L-Glutamine (R00253, EC 6.3.1.2). Catalysed by glutamine synthetase: VI35_00755, glnA (VI35_20055).
2) L-Glutamine <=> Carbamoyl phosphate. 2 ATP + L-Glutamine + HCO3- + H2O <=> 2 ADP + Orthophosphate + L-Glutamate + Carbamoyl phosphate (R00575, EC 6.3.5.5). Catalysed by carbamoyl-phosphate synthase small subunit: VI35_13115.
3) Carbamoyl phosphate <=> L-Citrulline. Carbamoyl phosphate + L-Ornithine <=> Orthophosphate + L-Citrulline (R01398, EC 2.1.3.3). Catalysed by ornithine carbamoyltransferase: argF (VI35_01015), VI35_03030.
4) L-Citrulline <=> N-(L-Arginino)succinate. ATP + L-Citrulline + L-Aspartate <=> AMP + Diphosphate + N-(L-Arginino)succinate (R01954, EC 6.3.4.5). Catalysed by argininosuccinate synthase: VI35_03035.
5) N-(L-Arginino)succinate <=> L-Arginine. N-(L-Arginino)succinate <=> Fumarate + L-Arginine (R01086, EC 4.3.2.1). Catalysed by argininosuccinate lyase: VI35_03040.
6) L-Arginine <=> CO2 + Ammonia. Reaction R13308.

Reaction sequence 16 (genes listed for only part of it)
1) L-Valine <=> 3-Methyl-2-oxobutanoic acid. Reaction R01214 (VI35_00600), as in step 5 of reaction sequence 1.
2) 3-Methyl-2-oxobutanoic acid <=> 2-Dehydropantoate. 5,10-Methylenetetrahydrofolate + 3-Methyl-2-oxobutanoic acid + H2O <=> Tetrahydrofolate + 2-Dehydropantoate (R01226, EC 2.1.2.11). Catalysed by 3-methyl-2-oxobutanoate hydroxymethyltransferase: panB (VI35_03640).
3) 2-Dehydropantoate <=> (R)-Pantoate. (R)-Pantoate + NADP+ <=> 2-Dehydropantoate + NADPH + H+ (R02472, EC 1.1.1.169). Catalysed by 2-dehydropantoate 2-reductase: VI35_15780.
4) New starting compound: L-Aspartate <=> beta-Alanine. L-Aspartate <=> beta-Alanine + CO2 (R00489, EC 4.1.1.15). Catalysed by glutamate decarboxylase: VI35_03850.
5) (R)-Pantoate + beta-Alanine <=> Pantothenate. Reaction R02473.

Reaction sequence 17
1) 3-Methyl-2-oxobutanoic acid + Acetyl-CoA <=> alpha-Isopropylmalate. alpha-Isopropylmalate + CoA <=> Acetyl-CoA + 3-Methyl-2-oxobutanoic acid + H2O (R01213, EC 2.3.3.13). Catalysed by 2-isopropylmalate synthase: leuA (VI35_13105), VI35_16790.
2) alpha-Isopropylmalate <=> (2R,3S)-3-Isopropylmalate. alpha-Isopropylmalate <=> 2-Isopropylmaleate + H2O (R03968, EC 4.2.1.33). Catalysed by 3-isopropylmalate/(R)-2-methylmalate dehydratase small subunit: leuD (VI35_16805). Then: (2R,3S)-3-Isopropylmalate <=> 2-Isopropylmaleate + H2O (R04001, EC 4.2.1.33). Catalysed by 3-isopropylmalate/(R)-2-methylmalate dehydratase small subunit: leuD.
3) (2R,3S)-3-Isopropylmalate => 4-Methyl-2-oxopentanoate. (2R,3S)-3-Isopropylmalate + NAD+ <=> (2S)-2-Isopropyl-3-oxosuccinate + NADH + H+ (R04426, EC 1.1.1.85). Catalysed by 3-isopropylmalate dehydrogenase: leuB (VI35_16795). Then: 4-Methyl-2-oxopentanoate + CO2 <=> (2S)-2-Isopropyl-3-oxosuccinate (R01652). Non-enzymatic.

Reaction sequence 18
1) Chorismate <=> Prephenate (R01715, EC 5.4.99.5). Catalysed by chorismate mutase / prephenate dehydratase: pheA (VI35_15960); chorismate mutase / prephenate dehydrogenase: tyrA (VI35_07155).
2) Prephenate <=> Phenylpyruvate. Prephenate <=> Phenylpyruvate + H2O + CO2 (R01373, EC 4.2.1.51). Catalysed by chorismate mutase / prephenate dehydratase: pheA.
3) Phenylpyruvate <=> L-Phenylalanine. L-Phenylalanine + 2-Oxoglutarate <=> Phenylpyruvate + L-Glutamate (R00694, EC 2.6.1.1, 2.6.1.9). Catalysed by aspartate aminotransferase: VI35_13375; histidinol-phosphate aminotransferase: VI35_10550.

Reaction sequence 19 (genes listed for only part of it)
1) Dimethylallyl diphosphate + Isopentenyl diphosphate <=> Geranyl diphosphate. Dimethylallyl diphosphate + Isopentenyl diphosphate <=> Diphosphate + Geranyl diphosphate (R01658, EC 2.5.1.1). Catalysed by farnesyl diphosphate synthase: VI35_04805.
2) Geranyl diphosphate + Isopentenyl diphosphate <=> trans,trans-Farnesyl diphosphate. Geranyl diphosphate + Isopentenyl diphosphate <=> Diphosphate + trans,trans-Farnesyl diphosphate (R02003, EC 2.5.1.10). Catalysed by farnesyl diphosphate synthase: VI35_04805.
3) trans,trans-Farnesyl diphosphate + Isopentenyl diphosphate <=> Geranylgeranyl diphosphate. Reaction R02061.

Further reactions
  OPC8-CoA <=> trans-2-Enoyl-OPC8-CoA. OPC8-CoA + FAD <=> trans-2-Enoyl-OPC8-CoA + FADH2 (R07888, EC 1.3.3.6). Catalysed by acyl-CoA oxidase: VI35_08295.
  3-Oxo-OPC8-CoA <=> OPC6-CoA. OPC6-CoA + Acetyl-CoA <=> CoA + 3-Oxo-OPC8-CoA (R07891, EC 2.3.1.16). Catalysed by acetyl-CoA acyltransferase: fadI (VI35_10430), VI35_20685.
  OPC6-CoA <=> trans-2-Enoyl-OPC6-CoA. OPC6-CoA + FAD <=> trans-2-Enoyl-OPC6-CoA + FADH2 (R07892, EC 1.3.3.6). Catalysed by acyl-CoA oxidase: VI35_08295.
  3-Oxo-OPC6-CoA <=> OPC4-CoA. OPC4-CoA + Acetyl-CoA <=> CoA + 3-Oxo-OPC6-CoA (R07895, EC 2.3.1.16). Catalysed by acetyl-CoA acyltransferase: fadI, VI35_20685.
  OPC4-CoA <=> trans-2-Enoyl-OPC4-CoA. OPC4-CoA + FAD <=> trans-2-Enoyl-OPC4-CoA + FADH2 (R07896, EC 1.3.3.6). Catalysed by acyl-CoA oxidase: VI35_08295.
  3-Oxo-OPC4-CoA <=> (+)-7-Isojasmonic acid CoA. (+)-7-Isojasmonic acid CoA + Acetyl-CoA <=> CoA + 3-Oxo-OPC4-CoA (R07899, EC 2.3.1.16). Catalysed by acetyl-CoA acyltransferase: fadI, VI35_20685.
  Acetyl-CoA <=> Acetoacetyl-CoA. 2 Acetyl-CoA <=> CoA + Acetoacetyl-CoA (R00238, EC 2.3.1.16, 2.3.1.9). Catalysed by acetyl-CoA C-acetyltransferase: VI35_10370; acetyl-CoA acyltransferase: fadI, VI35_20685.
  trans-Anhydromevalonate 5-phosphate <=> Isopentenyl phosphate. trans-Anhydromevalonate 5-phosphate <=> Isopentenyl phosphate + CO2 (R12895, EC 4.1.1.126). Catalysed by flavin prenyltransferase: VI35_03605.
  2-Phosphoglycolate <=> Glycolate. 2-Phosphoglycolate + H2O <=> Glycolate + Orthophosphate (R01334, EC 3.1.3.18). Catalysed by phosphoglycolate phosphatase: VI35_05410.
  Hydrogen peroxide <=> Oxygen. 2 Hydrogen peroxide <=> Oxygen + 2 H2O (R00009, EC 1.11.1.6). Catalysed by catalase: VI35_01490.
  Glyoxylate + L-Glutamate <=> 2-Oxoglutarate + Glycine. Glycine + 2-Oxoglutarate <=> Glyoxylate + L-Glutamate (R00372, EC 2.6.1.-). Catalysed by 2-aminoadipate transaminase: VI35_04100.
  Glycine <=> L-Serine. 5,10-Methylenetetrahydrofolate + Glycine + H2O <=> Tetrahydrofolate + L-Serine (R00945, EC 2.1.2.1). Catalysed by glycine hydroxymethyltransferase: glyA (VI35_04730).
  Hydroxypyruvate <=> D-Glycerate. D-Glycerate + NAD+ <=> Hydroxypyruvate + NADH + H+ (R01388, EC 1.1.1.29). Catalysed by glycerate dehydrogenase: VI35_05175.
  Glycine <=> Ammonia. Glycine + Tetrahydrofolate + NAD+ <=> 5,10-Methylenetetrahydrofolate + Ammonia + CO2 + NADH + H+ (R01221, EC 1.4.1.27). Catalysed by dihydrolipoyl dehydrogenase: lpdA (VI35_02370); glycine cleavage system T protein (aminomethyltransferase): gcvT (VI35_12465); glycine cleavage system H protein: gcvH (VI35_12460).
  GTP <=> 2,5-Diamino-6-(5-phospho-D-ribosylamino)pyrimidin-4(3H)-one. GTP + 4 H2O <=> Formate + 2,5-Diamino-6-(5-phospho-D-ribosylamino)pyrimidin-4(3H)-one + 2 Orthophosphate (R00425, EC 3.5.4.25). Catalysed by GTP cyclohydrolase II: ribA (VI35_12060); 3,4-dihydroxy 2-butanone 4-phosphate synthase / GTP cyclohydrolase II: ribB (VI35_04755).
  2,5-Diamino-6-(5-phospho-D-ribosylamino)pyrimidin-4(3H)-one <=> 5-Amino-6-(5'-phosphoribosylamino)uracil. 2,5-Diamino-6-(5-phospho-D-ribosylamino)pyrimidin-4(3H)-one + H2O <=> 5-Amino-6-(5'-phosphoribosylamino)uracil + Ammonia (R03459, EC 3.5.4.26). Catalysed by diaminohydroxyphosphoribosylaminopyrimidine deaminase / 5-amino-6-(5-phosphoribosylamino)uracil reductase: ribD (VI35_04745).
  5-Amino-6-(5'-phosphoribosylamino)uracil <=> 5-Amino-6-(5'-phospho-D-ribitylamino)uracil. 5-Amino-6-(5'-phospho-D-ribitylamino)uracil + NADP+ <=> 5-Amino-6-(5'-phosphoribosylamino)uracil + NADPH + H+ (R03458, EC 1.1.1.193). Catalysed by diaminohydroxyphosphoribosylaminopyrimidine deaminase / 5-amino-6-(5-phosphoribosylamino)uracil reductase: ribD.
  D-Ribulose 5-phosphate <=> L-3,4-Dihydroxybutan-2-one 4-phosphate. D-Ribulose 5-phosphate <=> L-3,4-Dihydroxybutan-2-one 4-phosphate + Formate (R07281, EC 4.1.99.12). Catalysed by 3,4-dihydroxy 2-butanone 4-phosphate synthase: ribB (VI35_14920); 3,4-dihydroxy 2-butanone 4-phosphate synthase / GTP cyclohydrolase II: ribB.
  5-Amino-6-(1-D-ribitylamino)uracil + L-3,4-Dihydroxybutan-2-one 4-phosphate <=> 6,7-Dimethyl-8-(D-ribityl)lumazine. 5-Amino-6-(1-D-ribitylamino)uracil + L-3,4-Dihydroxybutan-2-one 4-phosphate <=> 6,7-Dimethyl-8-(D-ribityl)lumazine + 2 H2O + Orthophosphate (R04457, EC 2.5.1.78). Catalysed by 6,7-dimethyl-8-ribityllumazine synthase: VI35_04760.
  Riboflavin <=> FMN. ATP + Riboflavin <=> ADP + FMN (R00549, EC 2.7.1.26). Catalysed by riboflavin kinase / FMN adenylyltransferase: VI35_17870.
  FMN <=> FAD. ATP + FMN <=> Diphosphate + FAD (R00161, EC 2.7.7.2). Catalysed by riboflavin kinase / FMN adenylyltransferase: VI35_17870.
  3,4-Dihydroxy-L-phenylalanine <=> 4,5-seco-Dopa. 3,4-Dihydroxy-L-phenylalanine + Oxygen <=> 4,5-seco-Dopa (R08836, EC 1.13.11.-). Catalysed by 4,5-DOPA dioxygenase extradiol: VI35_14840.
  Anthraniloyl-CoA <=> 2-Methylquinolin-4-ol. Anthraniloyl-CoA + 2 Malonyl-CoA <=> 2-Methylquinolin-4-ol + 3 CO2 + 3 CoA (R12049, EC 2.3.1.-). Catalysed by acyl carrier protein: VI35_00685, VI35_10810.

Name of this pathway: Biosynthesis of secondary metabolites - Aeromonas caviae
KEGG pathway acav01110
Class: Pathway map
